One subsystem of Model Exported from COBRA Toolbox (Apolinario8/UC_projeto), a genome-scale metabolic model of an organism or community that the file does not name: 4 reactions and 6 genes.
The model file names no subsystems; reactions are grouped by the subsystem or pathway that their identifiers have in BiGG, VMH, KEGG or MetaCyc, so a group may be only a fragment of its pathway.

reaction | equation | compartment | EC | gene rule | PMID
Glycerate kinase | ATP + (R)-Glycerate -> 3-Phospho-D-glycerate + ADP + H+ | cytoplasm | 2.7.1.31 | COBRAProtein352 | -
Methenyltetrahydrofolate cyclohydrolase | 10-Formyltetrahydrofolate + H+ -> H2O + 5,10-Methenyltetrahydrofolate | glyoxysome | 1.5.1.15, 3.5.4.9 | COBRAProtein400 or COBRAProtein401 | -
Oxalate decarboxylase | H+ + Oxalate -> CO2 + Formate | mitochondrion | 4.1.1.2 | COBRAProtein402 | -
Phosphoglycolate phosphatase, glyoxysomal | 2-Phosphoglycolate + H2O -> Glycolate + Phosphate | glyoxysome | 3.1.3.18 | COBRAProtein355 or COBRAProtein403 | -

Genes: COBRAProtein352, COBRAProtein400, COBRAProtein401, COBRAProtein402, COBRAProtein355, COBRAProtein403

Subsystem: Glyoxylate Metabolism